One subsystem of AGORA2 Yersinia enterocolitica subsp palearctica 105 5Rr, a genome-scale metabolic model of Yersinia enterocolitica subsp palearctica 105 5Rr, version 2.01: 183 reactions and 112 genes.

- ATP + H2O → ADP + H+ + phosphate in the cytosol. Demand for ATP, Cytosolic, no gene assigned.
- → DNA replication in the cytosol. DNA replication, encoded by YE105_RS00580 and YE105_RS17605 and YE105_RS13065 and unknown genes and YE105_RS20340 and unknown gene and YE105_RS18610 and (WP_005161100.1 or YE105_RS20345) and (WP_005161097.1 or YE105_RS20330) and unknown gene and (YE105_RS15000 or WP_005160830.1 or YE105_RS17735) and YE105_RS05205 and unknown gene and YE105_RS01055 and YE105_RS06160 and unknown gene and (WP_013649945.1 or YE105_RS11860) and YE105_RS15310 and (YE105_RS14355 or WP_013650157.1) and YE105_RS17625 and unknown gene and YE105_RS06520.
- → Protein biosynthesis in the cytosol. Protein biosynthesis, encoded by YE105_RS02230 and YE105_RS18930 and YE105_RS18980 and YE105_RS18970 and YE105_RS19075 and YE105_RS10505 and unknown gene and YE105_RS10515 and YE105_RS19050 and YE105_RS03600 and YE105_RS10830 and YE105_RS01550 and YE105_RS05130 and YE105_RS20350 and YE105_RS19010 and YE105_RS01540 and (YE105_RS06080 or YE105_RS18940) and YE105_RS19030 and unknown gene and YE105_RS15900 and YE105_RS03285 and (WP_013650539.1 or YE105_RS18875 or YE105_RS07950) and YE105_RS19005 and YE105_RS17730 and YE105_RS02365 and YE105_RS05225 and YE105_RS18935 and YE105_RS10005 and YE105_RS19045 and YE105_RS18075 and YE105_RS19270 and YE105_RS18995 and YE105_RS18990 and YE105_RS15275 and YE105_RS13115 and YE105_RS02370 and YE105_RS04650 and YE105_RS18070 and YE105_RS18925 and YE105_RS03300 and YE105_RS18985 and YE105_RS10520 and YE105_RS19025 and YE105_RS03540 and YE105_RS19040 and YE105_RS18950 and YE105_RS13505 and YE105_RS03525 and YE105_RS02245 and YE105_RS19080 and YE105_RS18915 and YE105_RS02470 and YE105_RS10495 and YE105_RS13680 and YE105_RS18955 and YE105_RS18960 and YE105_RS20220 and YE105_RS06335 and YE105_RS19035 and YE105_RS19015 and YE105_RS02240 and YE105_RS06530 and YE105_RS00340 and YE105_RS20225 and YE105_RS18965 and YE105_RS01545 and YE105_RS02725 and YE105_RS19020 and unknown genes and (YE105_RS00585 or YE105_RS06085) and YE105_RS00345 and YE105_RS10510 and YE105_RS18975 and YE105_RS12270 and YE105_RS19000 and YE105_RS07865.
- → RNA transcription in the cytosol. RNA transcription, encoded by (YE105_RS20355 or WP_005161101.1) and YE105_RS01555 and unknown gene and YE105_RS01560 and (YE105_RS02450 or WP_005156278.1) and YE105_RS17705 and (YE105_RS17740 or WP_005160832.1) and YE105_RS16165 and unknown gene and YE105_RS14845 and YE105_RS18920 and YE105_RS03530 and unknown gene.
Boundary reactions, cytosol, leaves the system: 4-Hydroxy-benzyl alcohol; 5-deoxyribose; 5-Methylthio-D-ribose; S-Adenosyl-4-methylthio-2-oxobutanoate; Hydroquinone; Sodium; Biotin; 5-Deoxyadenosine; KDO(2)-lipid IV(A) with laurate; [ThiS protein].
Boundary reactions, cytosol, both ways: 4,5-dihydroxy-2,3-pentanedione; Produced biomass; Sulfur; Thiocarboxy-[ThiS protein].
Boundary reactions, extracellular space, both ways: 2-Demethylmenaquinone 8; L-dopa; 4-Aminobutanoate; 5-Fluorouracil; 5-Methylthioadenosine; chenodeoxycholate; Acetate; Acetaldehyde; N-acetyl-D-glucosamine; N-acetylneuraminate; Adenosylcobalamin; D-alanine; L-alanine; L-alanyl-L-aspartate; L-alanyl-L-glutamine; L-alanyl-L-glutamate; L-alanylglycine; L-alanyl-L-histidine; L-alanyl-L-leucine; L-alanyl-L-threonine; L-arabinose; Arbutin; L-arginine; arsenite; arsenate; L-aspartate; benzoate; Benzamide; calcium(2+); Cob(I)alamin; Cob(II)alamin; Cadmium; cellobiose; L-cysteinylglycine; Cholate; Citrate; Chloride; Carbon dioxide; Co2+; cytosine; Cu2+; deoxycholic acid; Gemcitabine; 2,2-Difluorodeoxyuridine; glycochenodeoxycholate; Dimethyl sulfide; Dimethyl sulfoxide; Dopamine; 2-deoxy-D-ribose; Ethanol; 5-Fluorocytosine; Fe2+; Fe3+; Ferrichrome; Formate; D-Fructose; Fumarate; D-Galactose; galactitol; D-Galacturonate; D-Glucosamine; glycolaldehyde; glycocholate; D-glucose; D-gluconate; D-glucuronate; L-glutamine; L-glutamate; Glycine; Glycyl-L-asparagine; Glycyl-L-aspartate; glycine betaine; Glycerol; Glycerol 3-phosphate; Gly-Cys; Glycyl-L-glutamine; Glycyl-L-glutamate; Glycylleucine; Glycyl-L-methionine; Glycylphenylalanine; Glycylproline; Glycyl-L-tyrosine; proton; Water; Hexadecanoate (n-C16:0); Hg2+; L-histidine; Hypoxanthine; L-isoleucine; Indole; potassium; Kestose (2 fru, 1 glc inulin-type fructo-oligosaccharide); Kestopentaose (4 fru, 1 glc inulin-type fructo-oligosaccharide); Kestotetraose (3 fru, 1 glc inulin-type fructo-oligosaccharide); D-lactate; Lactulose; L-leucine; L-lysine; L-malate; Maltose; Maltohexaose; maltotriose; D-Mannose; methanol; D-Methionine; L-methionine; L-methionyl-L-alanine; L-methionine-R-sulfoxide; L-Methionine Sulfoxide; magnesium; Mn2+; D-Mannitol; Menaquinone 8; Sodium; Ammonium; nickel; NMN; Nitrite; Nitrate; O2; octadecanoate (n-C18:0); Ornithine; oxalate(2-); Lead; p-Cresol; L-phenylalanine; Protoheme; hydrogenphosphate; Pimelate; (R)-Pantothenate; Diphosphate; Phenylpropanoate; L-proline; Putrescine; R406; R788 (Fostamatinib); D-ribose; Salicin; D-glucitol; D-serine; L-serine; Siroheme; sulfate; Spermidine; Succinate; Sucrose; Taurine; taurocholate; taurochenodeoxycholate; Taurodeoxycholic acid.
Boundary reactions, extracellular space, both ways: Thiamin; L-threonine; trimethylamine; Trimethylamine N-oxide; Trehalose; L-tryptophan; thiosulfate(2-); tetradecanoate (n-C14:0); L-tyrosine; uracil; Urea; L-valine; Xanthine; aldehydo-D-xylose; Zinc.

Subsystem: Exchange/demand reaction